One subsystem of blankName (JBiaggi/GECKO), a genome-scale metabolic model of Yarrowia lipolytica CLIB122: 143 reactions and 148 genes.

1. (R)-mevalonate transport
   (R)-mevalonate [extracellular] <=> (R)-mevalonate [cytoplasm]

2. (R,R)-butanediol transport
   (R,R)-2,3-butanediol [cytoplasm] <=> (R,R)-2,3-butanediol [extracellular]

3. 5-formyltetrahydrofolic acid transport
   5-formyltetrahydrofolic acid [extracellular] <=> 5-formyltetrahydrofolic acid [cytoplasm]

4. acetate transport
   acetate [cytoplasm] <=> acetate [extracellular]
   Genes: YALI0C23298g or YALI0E12837g or YALI0E27291g or YALI0F13145g or YALI0F16225g

5. allantoate uniport
   allantoate [extracellular] => allantoate [cytoplasm]
   Genes: YALI0C13574g or YALI0C16907g or YALI0D05819g or YALI0D13970g or YALI0F16423g

6. allantoin uniport
   allantoin [extracellular] => allantoin [cytoplasm]
   Genes: YALI0D05621g

7. ammonia transport
   ammonium [extracellular] <=> ammonium [cytoplasm]
   Genes: YALI0E27203g or YALI0F12925g or YALI0C23617g or YALI0A19228g or YALI0F16896g or YALI0A02244g or YALI0B13794g

8. episterol transport
   episterol [extracellular] <=> episterol [cytoplasm]
   Genes: YALI0E14729g or YALI0F17996g or YALI0D25828g or YALI0B02544g or YALI0C20265g or YALI0B12980g

9. ergosterol transport
   ergosterol [extracellular] <=> ergosterol [cytoplasm]
   Genes: YALI0E14729g or YALI0F17996g or YALI0D25828g or YALI0B02544g or YALI0C20265g or YALI0B12980g

10. ethanolamine transport
   ethanolamine [extracellular] <=> ethanolamine [cytoplasm]

11. fecosterol transport
   fecosterol [extracellular] <=> fecosterol [cytoplasm]
   Genes: YALI0B02544g or YALI0F17996g or YALI0B12980g or YALI0C20265g or YALI0E14729g

12. folic acid transport
   folate [extracellular] <=> folate [cytoplasm]

13. glucose transport
   D-glucose [extracellular] => D-glucose [cytoplasm]
   Genes: YALI0D01111g or YALI0D18876g or YALI0D00132g or YALI0B01342g or YALI0E23287g or YALI0B00396g or YALI0A01958g or YALI0A08998g or YALI0F23903g or YALI0C16522g or YALI0C06424g or YALI0D00363g or YALI0F06776g or YALI0F19184g or YALI0E20427g or YALI0A14212g or YALI0F25553g or YALI0C04730g or YALI0F18084g or YALI0B06391g or YALI0B21230g or YALI0C08943g or YALI0B17138g

14. glutathione transport
   glutathione [extracellular] => glutathione [cytoplasm]
   Genes: YALI0C22616g

15. glycero-3-phospho-1-inositol transport
   1-(sn-glycero-3-phospho)-1D-myo-inositol [extracellular] <=> 1-(sn-glycero-3-phospho)-1D-myo-inositol [cytoplasm]
   Genes: YALI0D08382g

16. glycero-3-phosphocholine transport
   sn-glycero-3-phosphocholine [extracellular] <=> sn-glycero-3-phosphocholine [cytoplasm]
   Genes: YALI0D08382g

17. isoamyl acetate transport
   isoamyl acetate [cytoplasm] => isoamyl acetate [extracellular]

18. L-carnitine transport
   (R)-carnitine [extracellular] <=> (R)-carnitine [cytoplasm]
   Genes: YALI0C07678g

19. lanosterol transport
   lanosterol [extracellular] <=> lanosterol [cytoplasm]
   Genes: YALI0E14729g or YALI0F17996g or YALI0D25828g or YALI0B02544g or YALI0C20265g or YALI0B12980g

20. nicotinate transport
   nicotinate [extracellular] <=> nicotinate [cytoplasm]
   Genes: YALI0F21109g or YALI0E27247g or YALI0F19536g or YALI0C08569g or YALI0D10043g or YALI0F28193g or YALI0E20273g or YALI0D12100g or YALI0C02783g or YALI0E20471g or YALI0F05984g or YALI0F28369g

21. sulfate uniport
   sulphate [extracellular] => sulphate [cytoplasm]
   Genes: YALI0B17930g or YALI0B17930g

22. sulfite transport
   sulphite [cytoplasm] => sulphite [extracellular]
   Genes: YALI0E24167g

23. taurine transport
   taurine [cytoplasm] <=> taurine [extracellular]

24. water diffusion
   H2O [extracellular] <=> H2O [cytoplasm]
   Genes: YALI0F01210g

25. 2-isopropylmalate transport
   2-isopropylmalate [cytoplasm] <=> 2-isopropylmalate [extracellular]

26. 4-aminobenzoate transport
   4-aminobenzoate [cytoplasm] <=> 4-aminobenzoate [extracellular]

27. 7,8-diaminononanoate transport
   7,8-diaminononanoate [extracellular] <=> 7,8-diaminononanoate [cytoplasm]

28. acetaldehyde transport
   acetaldehyde [extracellular] <=> acetaldehyde [cytoplasm]

29. citrate transport
   citrate [extracellular] <=> citrate [cytoplasm]

30. CO2 transport
   carbon dioxide [cytoplasm] <=> carbon dioxide [extracellular]

31. D-arabinose transport
   D-arabinose [extracellular] <=> D-arabinose [cytoplasm]

32. D-glucosamine 6-phosphate uniport
   alpha-D-glucosamine 6-phosphate [extracellular] <=> alpha-D-glucosamine 6-phosphate [cytoplasm]

33. D-sorbitol transport
   D-glucitol [extracellular] <=> D-glucitol [cytoplasm]

34. D-xylose transport
   D-xylose [extracellular] <=> D-xylose [cytoplasm]

35. deoxyadenosine transport
   2'-deoxyadenosine [extracellular] => 2'-deoxyadenosine [cytoplasm]

36. deoxycytidine transport
   deoxycytidine [extracellular] => deoxycytidine [cytoplasm]

37. deoxyguanosine transport
   2'-deoxyguanosine [extracellular] => 2'-deoxyguanosine [cytoplasm]

38. deoxyinosine transport
   2'-deoxyinosine [extracellular] => 2'-deoxyinosine [cytoplasm]

39. deoxyuridine transport
   2'-deoxyuridine [extracellular] => 2'-deoxyuridine [cytoplasm]

40. dTTP uniport
   dTTP [extracellular] <=> dTTP [cytoplasm]

41. ethanol transport
   ethanol [cytoplasm] <=> ethanol [extracellular]

42. myristate (n-C14:0) transport
   myristate [extracellular] <=> myristate [cytoplasm]

43. formate transport
   formate [extracellular] <=> formate [cytoplasm]

44. formate transport
   fumarate [extracellular] <=> fumarate [cytoplasm]

45. glycoaldehyde transport
   glycolaldehyde [extracellular] <=> glycolaldehyde [cytoplasm]

46. glyoxylate transport
   glyoxylate [cytoplasm] <=> glyoxylate [extracellular]

47. guanosine transport
   guanosine [extracellular] => guanosine [cytoplasm]

48. hexadecanoate (n-C16:0) transport
   palmitate [extracellular] <=> palmitate [cytoplasm]

49. hexadecenoate (n-C16:1) transport
   palmitoleate [extracellular] <=> palmitoleate [cytoplasm]

50. hypoxanthine transport
   hypoxanthine [extracellular] <=> hypoxanthine [cytoplasm]

51. inosine transport
   inosine [extracellular] => inosine [cytoplasm]

52. isoamyl alcohol transport
   isoamylol [cytoplasm] <=> isoamylol [extracellular]

53. L-arabinitol transport
   L-arabinitol [extracellular] <=> L-arabinitol [cytoplasm]

54. L-arabinoase transport
   L-arabinose [extracellular] <=> L-arabinose [cytoplasm]

55. L-homoserine transport
   L-homoserine [extracellular] <=> L-homoserine [cytoplasm]

56. L-malate transport
   (S)-malate [extracellular] <=> (S)-malate [cytoplasm]

57. alpha-ketoglutarate/malate transporter
   2-oxoglutarate [cytoplasm] + (S)-malate [extracellular] <=> (S)-malate [cytoplasm] + 2-oxoglutarate [extracellular]

58. 2-oxoglutarate transport
   2-oxoglutarate [extracellular] <=> 2-oxoglutarate [cytoplasm]

59. L-sorbitol transport
   L-glucitol [extracellular] <=> L-glucitol [cytoplasm]

60. L-sorbose transport
   L-sorbose [extracellular] <=> L-sorbose [cytoplasm]

61. NMN transport
   NMN [extracellular] => NMN [cytoplasm]

62. O2 transport
   oxygen [extracellular] <=> oxygen [cytoplasm]

63. octadecanoate (n-C18:0) transport
   stearate [extracellular] <=> stearate [cytoplasm]

64. oxaloacetate transport
   oxaloacetate [cytoplasm] <=> oxaloacetate [extracellular]

65. oxidized glutathione uniport
   glutathione disulfide [extracellular] => glutathione disulfide [cytoplasm]

66. PAP uniport
   adenosine 3',5'-bismonophosphate [extracellular] <=> adenosine 3',5'-bismonophosphate [cytoplasm]

67. riboflavin transport
   riboflavin [extracellular] => riboflavin [cytoplasm]

68. ribose transporter
   D-ribose [extracellular] => D-ribose [cytoplasm]

69. succinate transport
   succinate [extracellular] <=> succinate [cytoplasm]

70. thymidine transport
   thymidine [extracellular] => thymidine [cytoplasm]

71. xanthine transport
   9H-xanthine [extracellular] <=> 9H-xanthine [cytoplasm]

72. xanthosine transport
   xanthosine [extracellular] => xanthosine [cytoplasm]

73. xylitol transport
   xylitol [extracellular] <=> xylitol [cytoplasm]

74. 14-demethyllanosterol transport
   14-demethyllanosterol [extracellular] <=> 14-demethyllanosterol [cytoplasm]

75. ergosta-5,7,22,24(28)-tetraen-3beta-ol transport
   ergosta-5,7,22,24(28)-tetraen-3beta-ol [extracellular] <=> ergosta-5,7,22,24(28)-tetraen-3beta-ol [cytoplasm]

76. octanoate (n-C8:0) transport
   octanoate [extracellular] <=> octanoate [cytoplasm]

77. decanoate (n-C10:0) transport
   decanoate [extracellular] <=> decanoate [cytoplasm]

78. laurate (n-C12:0) transport
   laurate [extracellular] <=> laurate [cytoplasm]

79. butyrate (n-C4:0) transport
   butyrate [extracellular] <=> butyrate [cytoplasm]

80. hexanoate (n-C6:0) transport
   hexanoate [extracellular] <=> hexanoate [cytoplasm]

81. octadecenoate (n-C18:1) transport
   oleate [extracellular] <=> oleate [cytoplasm]

82. decane transport e--c
   decane [extracellular] <=> decane [cytoplasm]

83. hexadecane transport e--c
   hexadecane [extracellular] <=> hexadecane [cytoplasm]
   Genes: YALI0B02544g or YALI0C20265g

84. isocitrate transport
   isocitrate [extracellular] <=> isocitrate [cytoplasm]
   Genes: YALI0D04246g and YALI0A06655g

85. octadecenoate (n-C18:1) transport
   linoleate [extracellular] <=> linoleate [cytoplasm]

86. dodecane transport e--c
   dodecane [extracellular] <=> dodecane [cytoplasm]

87. erythritol transport extracellular
   erythritol [cytoplasm] <=> erythritol [extracellular]

88. mannitol transport extracellular
   D-mannitol [cytoplasm] <=> D-mannitol [extracellular]

89. 4-aminobutyrate transport
   H+_p+1 [extracellular] + gamma-aminobutyrate [extracellular] => H+_p+1 [cytoplasm] + gamma-aminobutyrate [cytoplasm]
   Genes: YALI0B09537g or YALI0D15422g or YALI0A03135g or YALI0A07579g or YALI0A19558g or YALI0D00495g or YALI0D17688g or YALI0E07205g or YALI0F01078g

90. 8-Amino-7-oxononanoate transport
   H+_p+1 [extracellular] + 8-amino-7-oxononanoate [extracellular] <=> H+_p+1 [cytoplasm] + 8-amino-7-oxononanoate [cytoplasm]
   Genes: YALI0F01078g or YALI0A19558g or YALI0E07205g or YALI0D17688g or YALI0A03135g or YALI0D00495g or YALI0E18139g or YALI0A07579g

91. D-lactate transport
   H+_p+1 [extracellular] + (R)-lactate [extracellular] <=> (R)-lactate [cytoplasm] + H+_p+1 [cytoplasm]
   Genes: YALI0C15488g or YALI0C21406g or YALI0D20108g or YALI0D24607g

92. glycine transport
   H+_p+1 [extracellular] + L-glycine [extracellular] <=> H+_p+1 [cytoplasm] + L-glycine [cytoplasm]
   Genes: YALI0B16522g or YALI0B19492g or YALI0B19800g or YALI0C09889g or YALI0C17237g or YALI0E10219g or YALI0F19866g or YALI0C00451g or YALI0D15422g or YALI0B09537g

93. guanine transport
   H+_p+1 [extracellular] + guanine [extracellular] <=> H+_p+1 [cytoplasm] + guanine [cytoplasm]
   Genes: YALI0D07392g or YALI0F30569g

94. L-alanine transport
   H+_p+1 [extracellular] + L-alanine [extracellular] <=> H+_p+1 [cytoplasm] + L-alanine [cytoplasm]
   Genes: YALI0B16522g or YALI0B19492g or YALI0B19800g or YALI0C09889g or YALI0C17237g or YALI0E10219g or YALI0F19866g or YALI0B09537g or YALI0D15422g or YALI0C00451g

95. L-arganine transport
   H+_p+1 [extracellular] + L-arginine [extracellular] <=> H+_p+1 [cytoplasm] + L-arginine [cytoplasm]
   Genes: YALI0B16522g or YALI0B19492g or YALI0B19800g or YALI0C09889g or YALI0C17237g or YALI0E10219g or YALI0F19866g or YALI0B19338g or YALI0C00451g

96. L-asparagine transport
   H+_p+1 [extracellular] + L-asparagine [extracellular] <=> H+_p+1 [cytoplasm] + L-asparagine [cytoplasm]
   Genes: YALI0B16522g or YALI0B19492g or YALI0B19800g or YALI0C09889g or YALI0C17237g or YALI0E10219g or YALI0F19866g or YALI0C00451g or YALI0D15422g or YALI0E20713g

97. L-aspartate transport
   H+_p+1 [extracellular] + L-aspartate [extracellular] <=> H+_p+1 [cytoplasm] + L-aspartate [cytoplasm]
   Genes: YALI0B16522g or YALI0B19492g or YALI0B19800g or YALI0C09889g or YALI0C17237g or YALI0E10219g or YALI0F19866g

98. L-cystine transport
   H+_p+1 [extracellular] + L-cysteine [extracellular] <=> H+_p+1 [cytoplasm] + L-cysteine [cytoplasm]
   Genes: YALI0B16522g or YALI0B19492g or YALI0B19800g or YALI0C09889g or YALI0C17237g or YALI0E10219g or YALI0F19866g or YALI0E20713g or YALI0C00451g or YALI0D15422g

99. L-glutamate transport
   H+_p+1 [extracellular] + L-glutamate [extracellular] <=> H+_p+1 [cytoplasm] + L-glutamate [cytoplasm]
   Genes: YALI0B16522g or YALI0B19492g or YALI0B19800g or YALI0C09889g or YALI0C17237g or YALI0E10219g or YALI0F19866g or YALI0C00451g or YALI0D15422g

100. L-glutamine transport
   H+_p+1 [extracellular] + L-glutamine [extracellular] <=> H+_p+1 [cytoplasm] + L-glutamine [cytoplasm]
   Genes: YALI0B16522g or YALI0B19492g or YALI0B19800g or YALI0C09889g or YALI0C17237g or YALI0E10219g or YALI0F19866g

101. L-histidine transport
   H+_p+1 [extracellular] + L-histidine [extracellular] <=> H+_p+1 [cytoplasm] + L-histidine [cytoplasm]
   Genes: YALI0B16522g or YALI0B19492g or YALI0B19800g or YALI0C09889g or YALI0C17237g or YALI0E10219g or YALI0F19866g

102. L-isoleucine transport
   H+_p+1 [extracellular] + L-isoleucine [extracellular] <=> H+_p+1 [cytoplasm] + L-isoleucine [cytoplasm]
   Genes: YALI0B16522g or YALI0B19800g or YALI0B19492g or YALI0C09889g or YALI0C17237g or YALI0E10219g or YALI0F19866g

103. L-leucine transport
   H+_p+1 [extracellular] + L-leucine [extracellular] <=> H+_p+1 [cytoplasm] + L-leucine [cytoplasm]
   Genes: YALI0B16522g or YALI0B19492g or YALI0B19800g or YALI0C09889g or YALI0C17237g or YALI0E10219g or YALI0F19866g

104. L-lysine transport
   H+_p+1 [extracellular] + L-lysine [extracellular] <=> H+_p+1 [cytoplasm] + L-lysine [cytoplasm]
   Genes: YALI0B09537g or YALI0B19338g or YALI0B16522g or YALI0B19492g or YALI0B19800g or YALI0C09889g or YALI0C17237g or YALI0E10219g or YALI0F19866g

105. L-methionine transport
   H+_p+1 [extracellular] + L-methionine [extracellular] <=> H+_p+1 [cytoplasm] + L-methionine [cytoplasm]
   Genes: YALI0F25795g or YALI0C00451g or YALI0E10219g or YALI0D16137g or YALI0F07018g or YALI0B16522g or YALI0C07678g or YALI0B09537g or YALI0D09295g or YALI0F01254g or YALI0C17237g or YALI0F19866g or YALI0E20713g or YALI0C09889g or YALI0B19338g or YALI0B20064g or YALI0B19492g or YALI0B19800g or YALI0D15422g

106. L-phenylalanine transport
   H+_p+1 [extracellular] + L-phenylalanine [extracellular] <=> H+_p+1 [cytoplasm] + L-phenylalanine [cytoplasm]
   Genes: YALI0B16522g or YALI0B19800g or YALI0B19492g or YALI0C09889g or YALI0C17237g or YALI0E10219g or YALI0F19866g

107. L-proline transport
   H+_p+1 [extracellular] + L-proline [extracellular] <=> H+_p+1 [cytoplasm] + L-proline [cytoplasm]
   Genes: YALI0B16522g or YALI0B19492g or YALI0B19800g or YALI0C09889g or YALI0C17237g or YALI0E10219g or YALI0F19866g or YALI0B09537g or YALI0D15422g

108. L-serine transport
   H+_p+1 [extracellular] + L-serine [extracellular] <=> H+_p+1 [cytoplasm] + L-serine [cytoplasm]
   Genes: YALI0B16522g or YALI0B19492g or YALI0B19800g or YALI0C09889g or YALI0C17237g or YALI0E10219g or YALI0F19866g or YALI0E20713g or YALI0C00451g or YALI0D15422g

109. L-threonine transport
   H+_p+1 [extracellular] + L-threonine [extracellular] <=> H+_p+1 [cytoplasm] + L-threonine [cytoplasm]
   Genes: YALI0B16522g or YALI0B19800g or YALI0B19492g or YALI0C09889g or YALI0C17237g or YALI0E10219g or YALI0F19866g

110. L-tryptophan transport
   H+_p+1 [extracellular] + L-tryptophan [extracellular] <=> H+_p+1 [cytoplasm] + L-tryptophan [cytoplasm]
   Genes: YALI0B16522g or YALI0B19492g or YALI0B19800g or YALI0C09889g or YALI0C17237g or YALI0E10219g or YALI0F19866g

111. L-tyrosine transport
   H+_p+1 [extracellular] + L-tyrosine [extracellular] <=> H+_p+1 [cytoplasm] + L-tyrosine [cytoplasm]
   Genes: YALI0B16522g or YALI0B19492g or YALI0B19800g or YALI0C09889g or YALI0C17237g or YALI0E10219g or YALI0F19866g

112. L-valine transport
   H+_p+1 [extracellular] + L-valine [extracellular] <=> H+_p+1 [cytoplasm] + L-valine [cytoplasm]
   Genes: YALI0B16522g or YALI0B19800g or YALI0B19492g or YALI0C09889g or YALI0C17237g or YALI0E10219g or YALI0F19866g

113. orntithine transport
   H+_p+1 [extracellular] + ornithine [extracellular] <=> H+_p+1 [cytoplasm] + ornithine [cytoplasm]
   Genes: YALI0B16522g or YALI0B19492g or YALI0B19800g or YALI0C09889g or YALI0C17237g or YALI0E10219g or YALI0F19866g or YALI0B19338g or YALI0C00451g

114. pantothenate transport
   H+_p+1 [extracellular] + (R)-pantothenate [extracellular] <=> H+_p+1 [cytoplasm] + (R)-pantothenate [cytoplasm]
   Genes: YALI0F06842g

115. phosphate transport
   phosphate [extracellular] + H+_p+1 [extracellular] <=> H+_p+1 [cytoplasm] + phosphate [cytoplasm]
   Genes: YALI0E23859g or YALI0E31064g or YALI0D08382g or YALI0A15125g or YALI0A21307g

116. potassium transport
   H+_p+1 [extracellular] + potassium_K.H [extracellular] <=> H+_p+1 [cytoplasm] + potassium_K.H [cytoplasm]
   Genes: YALI0B17864g

117. putrescine transport
   H+_p+1 [cytoplasm] + putrescine [extracellular] <=> H+_p+1 [extracellular] + putrescine [cytoplasm]
   Genes: YALI0A07447g or YALI0F03751g or YALI0C04477g or YALI0F07062g or YALI0E10483g or YALI0B17776g or YALI0D20834g or YALI0D17974g or YALI0F13981g or YALI0F29711g or YALI0A11605g or YALI0E27159g or YALI0C07722g or YALI0D24651g or YALI0A00528g or YALI0C10670g or YALI0F03795g or YALI0B08448g or YALI0D22000g or YALI0C00847g or YALI0B21142g or YALI0A17534g or YALI0D20064g or YALI0C17105g or YALI0E21241g or YALI0A18920g or YALI0A15576g or YALI0F13739g or YALI0F25597g or YALI0F08063g or YALI0F02959g or YALI0C04499g

118. 5-aminolevulinate transport
   H+_p+1 [extracellular] + 5-aminolevulinate [extracellular] => H+_p+1 [cytoplasm] + 5-aminolevulinate [cytoplasm]
   Genes: YALI0A03135g or YALI0A07579g or YALI0A19558g or YALI0D00495g or YALI0D17688g or YALI0E07205g or YALI0F01078g

119. pyruvate transport
   H+_p+1 [extracellular] + pyruvate [extracellular] <=> pyruvate [cytoplasm] + H+_p+1 [cytoplasm]
   Genes: YALI0C15488g or YALI0C21406g or YALI0D20108g or YALI0D24607g

120. sodium proton antiporter
   H+_p+1 [extracellular] + sodium_Na.H [cytoplasm] <=> H+_p+1 [cytoplasm] + sodium_Na.H [extracellular]
   Genes: YALI0C00759g or YALI0E02156g

121. spermidine transport
   H+_p+1 [cytoplasm] + spermidine [extracellular] <=> H+_p+1 [extracellular] + spermidine [cytoplasm]
   Genes: YALI0A07447g or YALI0F03751g or YALI0C15807g or YALI0B04202g or YALI0E10219g or YALI0C00451g or YALI0C07678g or YALI0B09537g or YALI0D09295g or YALI0F01254g or YALI0E20713g or YALI0B19338g or YALI0B20064g or YALI0D15422g or YALI0B16522g or YALI0B19492g or YALI0F19866g or YALI0C09889g or YALI0B19800g or YALI0C17237g or YALI0C04477g or YALI0F07062g or YALI0E10483g or YALI0B17776g or YALI0D20834g or YALI0D17974g or YALI0F13981g or YALI0F29711g or YALI0A11605g or YALI0E27159g or YALI0C07722g or YALI0D24651g or YALI0A00528g or YALI0C10670g or YALI0F03795g or YALI0B08448g or YALI0D22000g or YALI0C00847g or YALI0B21142g or YALI0A17534g or YALI0D20064g or YALI0C17105g or YALI0E21241g or YALI0A18920g or YALI0A15576g or YALI0F13739g or YALI0F25597g or YALI0F08063g or YALI0F02959g or YALI0C04499g

122. adenine transport
   H+_p+1 [extracellular] + adenine [extracellular] => H+_p+1 [cytoplasm] + adenine [cytoplasm]
   Genes: YALI0D07392g or YALI0F30569g

123. spermine transport
   H+_p+1 [cytoplasm] + spermine [extracellular] <=> H+_p+1 [extracellular] + spermine [cytoplasm]
   Genes: YALI0A07447g or YALI0F03751g or YALI0C04477g or YALI0F07062g or YALI0E10483g or YALI0B17776g or YALI0D20834g or YALI0D17974g or YALI0F13981g or YALI0F29711g or YALI0A11605g or YALI0E27159g or YALI0C07722g or YALI0D24651g or YALI0A00528g or YALI0C10670g or YALI0F03795g or YALI0B08448g or YALI0D22000g or YALI0C00847g or YALI0B21142g or YALI0A17534g or YALI0D20064g or YALI0C17105g or YALI0E21241g or YALI0A18920g or YALI0A15576g or YALI0F13739g or YALI0F25597g or YALI0F08063g or YALI0F02959g or YALI0C04499g

124. adenosine transport
   H+_p+1 [extracellular] + adenosine [extracellular] => H+_p+1 [cytoplasm] + adenosine [cytoplasm]
   Genes: YALI0C23342g

125. urea transport
   2 H+_p+1 [extracellular] + urea [extracellular] <=> 2 H+_p+1 [cytoplasm] + urea [cytoplasm]
   Genes: YALI0B04202g or YALI0C15807g

126. H+ diffusion
   H+_p+1 [extracellular] <=> H+_p+1 [cytoplasm]

127. trehalose transporter
   H+_p+1 [cytoplasm] + trehalose [cytoplasm] <=> H+_p+1 [extracellular] + trehalose [extracellular]

128. biotin uptake
   H+_p+1 [extracellular] + biotin [extracellular] => H+_p+1 [cytoplasm] + biotin [cytoplasm]
   Genes: YALI0C00627g or YALI0C17281g or YALI0C17303g

129. choline transport
   H+_p+1 [extracellular] + choline [extracellular] => H+_p+1 [cytoplasm] + choline [cytoplasm]
   Genes: YALI0A18183g

130. cytidine transport
   H+_p+1 [extracellular] + cytidine [extracellular] => H+_p+1 [cytoplasm] + cytidine [cytoplasm]
   Genes: YALI0C23342g

131. cytosine transport
   H+_p+1 [extracellular] + cytosine [extracellular] => H+_p+1 [cytoplasm] + cytosine [cytoplasm]
   Genes: YALI0D07392g or YALI0F30569g

132. D-fructose transport
   H+_p+1 [extracellular] + D-fructose [extracellular] => H+_p+1 [cytoplasm] + D-fructose [cytoplasm]
   Genes: YALI0F19184g

133. D-galactose transport
   H+_p+1 [extracellular] + D-galactose [extracellular] => H+_p+1 [cytoplasm] + D-galactose [cytoplasm]
   Genes: YALI0D00132g or YALI0D01111g or YALI0D18876g or YALI0B01342g or YALI0E23287g or YALI0B00396g or YALI0A01958g or YALI0A08998g or YALI0F23903g or YALI0C16522g or YALI0C06424g or YALI0D00363g or YALI0F06776g or YALI0F19184g or YALI0E20427g or YALI0A14212g or YALI0F25553g or YALI0C04730g or YALI0F18084g or YALI0B06391g or YALI0B21230g or YALI0C08943g or YALI0B17138g

134. D-mannose transport
   H+_p+1 [extracellular] + D-mannose [extracellular] => H+_p+1 [cytoplasm] + D-mannose [cytoplasm]
   Genes: YALI0F19184g

135. glycerol transport
   H+_p+1 [extracellular] + glycerol [extracellular] => H+_p+1 [cytoplasm] + glycerol [cytoplasm]
   Genes: YALI0A08998g or YALI0D01111g or YALI0C04730g or YALI0F25553g or YALI0B17138g or YALI0C16522g

136. glycerol transport via channel
   glycerol [cytoplasm] => glycerol [extracellular]
   Genes: YALI0F00462g

137. inositol transport
   H+_p+1 [extracellular] + myo-inositol [extracellular] => H+_p+1 [cytoplasm] + myo-inositol [cytoplasm]
   Genes: YALI0F23903g

138. L-lactate transport
   H+_p+1 [extracellular] + (S)-lactate [extracellular] => (S)-lactate [cytoplasm] + H+_p+1 [cytoplasm]
   Genes: YALI0C15488g or YALI0C21406g or YALI0D20108g or YALI0D24607g

139. S-adenosyl-L-methionine transport
   H+_p+1 [extracellular] + S-adenosyl-L-methionine [extracellular] => H+_p+1 [cytoplasm] + S-adenosyl-L-methionine [cytoplasm]
   Genes: YALI0B16522g or YALI0B19492g or YALI0B19800g or YALI0C09889g or YALI0C17237g or YALI0E10219g or YALI0F19866g

140. S-methylmethionine permease
   H+_p+1 [extracellular] + S-methyl-L-methionine [extracellular] => H+_p+1 [cytoplasm] + S-methyl-L-methionine [cytoplasm]
   Genes: YALI0B16522g or YALI0B19800g or YALI0C09889g

141. thiamine transport
   H+_p+1 [extracellular] + thiamine [extracellular] => H+_p+1 [cytoplasm] + thiamine [cytoplasm]
   Genes: YALI0D19756g

142. uracil transport
   H+_p+1 [extracellular] + uracil [extracellular] => H+_p+1 [cytoplasm] + uracil [cytoplasm]
   Genes: YALI0D05621g

143. uridine transport
   H+_p+1 [extracellular] + uridine [extracellular] => H+_p+1 [cytoplasm] + uridine [cytoplasm]
   Genes: YALI0D05621g

Genes: YALI0B09537g, YALI0D15422g, YALI0A03135g, YALI0A07579g, YALI0A19558g, YALI0D00495g, YALI0D17688g, YALI0E07205g, YALI0F01078g, YALI0E18139g, YALI0C23298g, YALI0E12837g, YALI0E27291g, YALI0F13145g, YALI0F16225g, YALI0D07392g, YALI0F30569g, YALI0C23342g, YALI0C13574g, YALI0C16907g, YALI0D05819g, YALI0D13970g, YALI0F16423g, YALI0D05621g, YALI0E27203g, YALI0F12925g, YALI0C23617g, YALI0A19228g, YALI0F16896g, YALI0A02244g, YALI0B13794g, YALI0C00627g, YALI0C17281g, YALI0C17303g, YALI0A18183g, YALI0F19184g, YALI0D00132g, YALI0D01111g, YALI0D18876g, YALI0B01342g, YALI0E23287g, YALI0B00396g, YALI0A01958g, YALI0A08998g, YALI0F23903g, YALI0C16522g, YALI0C06424g, YALI0D00363g, YALI0F06776g, YALI0E20427g, YALI0A14212g, YALI0F25553g, YALI0C04730g, YALI0F18084g, YALI0B06391g, YALI0B21230g, YALI0C08943g, YALI0B17138g, YALI0C15488g, YALI0C21406g, YALI0D20108g, YALI0D24607g, YALI0E14729g, YALI0F17996g, YALI0D25828g, YALI0B02544g, YALI0C20265g, YALI0B12980g, YALI0C22616g, YALI0D08382g, YALI0F00462g, YALI0B16522g, YALI0B19492g, YALI0B19800g, YALI0C09889g, YALI0C17237g, YALI0E10219g, YALI0F19866g, YALI0C00451g, YALI0B19338g, YALI0E20713g, YALI0C07678g, YALI0F25795g, YALI0D16137g, YALI0F07018g, YALI0D09295g, YALI0F01254g, YALI0B20064g, YALI0F21109g, YALI0E27247g, YALI0F19536g, YALI0C08569g, YALI0D10043g, YALI0F28193g, YALI0E20273g, YALI0D12100g, YALI0C02783g, YALI0E20471g, YALI0F05984g, YALI0F28369g, YALI0F06842g, YALI0E23859g, YALI0E31064g, YALI0A15125g, YALI0A21307g, YALI0B17864g, YALI0A07447g, YALI0F03751g, YALI0C04477g, YALI0F07062g, YALI0E10483g, YALI0B17776g, YALI0D20834g, YALI0D17974g, YALI0F13981g, YALI0F29711g, YALI0A11605g, YALI0E27159g, YALI0C07722g, YALI0D24651g, YALI0A00528g, YALI0C10670g, YALI0F03795g, YALI0B08448g, YALI0D22000g, YALI0C00847g, YALI0B21142g, YALI0A17534g, YALI0D20064g, YALI0C17105g, YALI0E21241g, YALI0A18920g, YALI0A15576g, YALI0F13739g, YALI0F25597g, YALI0F08063g, YALI0F02959g, YALI0C04499g, YALI0C00759g, YALI0E02156g, YALI0C15807g, YALI0B04202g, YALI0B17930g, YALI0E24167g, YALI0D19756g, YALI0F01210g, YALI0D04246g, YALI0A06655g

Subsystem: Transport, extracellular